AGORA2 Escherichia coli str K 12 substr W3110: Tetrahydrobiopterin metabolism
Organism: Escherichia coli str K 12 substr W3110
3 reactions and 2 genes.

1. 6, 7-Dihydropteridine Reductase, EC 1.5.1.34
   6,7-dihydrobiopterin + H+ + NADH → NAD+ + 5,6,7,8-tetrahydrobiopterin  (cytosol)
   Genes: Y75_RS02985

2. GTP Cyclohydrolase I, EC 3.5.4.16
   GTP + H2O → 7,8-dihydroneopterin 3-triphosphate(4-) + Formate + H+  (cytosol)
   Genes: 316407.3.2086_1.peg

3. NADPH:6, 7-Dihydropteridine Oxidoreductase Ec:1.5.1.34
   6,7-dihydrobiopterin + H+ + NADPH → NADP+ + 5,6,7,8-tetrahydrobiopterin  (cytosol)
   Genes: Y75_RS02985